One subsystem of Model Exported from COBRA Toolbox (segrelab/Prochlorococcus_Model), a genome-scale metabolic model of Prochlorococcus marinus subsp. pastoris str. CCMP1986: 19 reactions and 21 genes.

reaction | equation | compartment | EC | gene rule | PMID
L-arogenate hydro-lyase | L-Arogenate → H2O + CO2 + L-Phenylalanine | cytoplasm | - | COBRAProtein494 | -
L-Phenylalanine:2-oxoglutarate aminotransferase | 2-Oxoglutarate + L-Phenylalanine ⇌ L-Glutamate + Phenylpyruvate | cytoplasm | - | COBRAProtein73 and COBRAProtein260 | -
L-arogenate:NAD+ oxidoreductase | NAD+ + L-Arogenate → NADH + CO2 + H+ + L-Tyrosine | cytoplasm | - | COBRAProtein506 | -
L-arogenate:2-oxoglutarate aminotransferase | Oxaloacetate + L-Arogenate ⇌ L-Aspartate + Prephenate | cytoplasm | - | - | -
prephenate hydro-lyase | Prephenate → H2O + CO2 + Phenylpyruvate | cytoplasm | - | COBRAProtein494 | -
Chorismate pyruvatemutase | Chorismate ⇌ Prephenate | cytoplasm | - | COBRAProtein506 and COBRAProtein560 and COBRAProtein494 and COBRAProtein407 | -
Phosphoenolpyruvate:D-erythrose-4-phosphate C-(1-carboxyvinyl)transferase | H2O + Phosphoenolpyruvate + D-Erythrose 4-phosphate → Orthophosphate + 2-Dehydro-3-deoxy-D-arabino-heptonate 7-phosphate | cytoplasm | - | COBRAProtein560 and COBRAProtein407 | -
2-Dehydro-3-deoxy-D-arabino-heptonate 7-phosphate phosphate-lyase | 2-Dehydro-3-deoxy-D-arabino-heptonate 7-phosphate ⇌ Orthophosphate + 3-Dehydroquinate | cytoplasm | - | COBRAProtein564 and COBRAProtein242 and COBRAProtein34 and COBRAProtein151 and COBRAProtein263 | -
3-Dehydroquinate hydro-lyase | 3-Dehydroquinate ⇌ H2O + 3-Dehydroshikimate | cytoplasm | - | COBRAProtein151 | -
Shikimate:NADP+ 3-oxidoreductase | NADP+ + Shikimate ⇌ NADPH + H+ + 3-Dehydroshikimate | cytoplasm | - | COBRAProtein564 | -
ATP:shikimate 3-phosphotransferase | ATP + Shikimate ⇌ ADP + Shikimate 3-phosphate | cytoplasm | - | COBRAProtein564 and COBRAProtein242 and COBRAProtein34 and COBRAProtein151 and COBRAProtein263 | -
Phosphoenolpyruvate:3-phosphoshikimate 5-O-(1-carboxyvinyl)-transferase | Phosphoenolpyruvate + Shikimate 3-phosphate ⇌ Orthophosphate + 5-O-(1-Carboxyvinyl)-3-phosphoshikimate | cytoplasm | - | COBRAProtein564 and COBRAProtein242 and COBRAProtein34 and COBRAProtein151 and COBRAProtein263 | -
5-O-(1-Carboxyvinyl)-3-phosphoshikimate phosphate-lyase | 5-O-(1-Carboxyvinyl)-3-phosphoshikimate → Orthophosphate + Chorismate | cytoplasm | - | COBRAProtein89 | -
chorismate pyruvate-lyase | Ammonia + Chorismate → H2O + Pyruvate + Anthranilate | cytoplasm | - | COBRAProtein345 and COBRAProtein435 and COBRAProtein510 and COBRAProtein100 and COBRAProtein200 and COBRAProtein507 | -
N-(5-Phospho-D-ribosyl)anthranilate:pyrophosphate phosphoribosyl-transferase | Anthranilate + 5-Phospho-alpha-D-ribose 1-diphosphate → Diphosphate + N-(5-Phospho-D-ribosyl)anthranilate | cytoplasm | - | COBRAProtein345 and COBRAProtein510 | -
N-(5-Phospho-beta-D-ribosyl)anthranilate ketol-isomerase | N-(5-Phospho-D-ribosyl)anthranilate ⇌ 1-(2-Carboxyphenylamino)-1-deoxy-D-ribulose 5-phosphate | cytoplasm | - | COBRAProtein205 | -
1-(2-Carboxyphenylamino)-1-deoxy-D-ribulose-5-phosphate carboxy-lyase(cyclizing) | 1-(2-Carboxyphenylamino)-1-deoxy-D-ribulose 5-phosphate → H2O + CO2 + Indoleglycerol phosphate | cytoplasm | - | COBRAProtein435 and COBRAProtein510 and COBRAProtein100 and COBRAProtein200 and COBRAProtein507 | -
(1S,2R)-1-C-(indol-3-yl)glycerol 3-phosphate D-glyceraldehyde-3-phosphate-lyase | Indoleglycerol phosphate ⇌ D-Glyceraldehyde 3-phosphate + Indole | cytoplasm | - | COBRAProtein59 and COBRAProtein221 | -
L-serine hydro-lyase | L-Serine + Indole → H2O + L-Tryptophan | cytoplasm | - | COBRAProtein59 and COBRAProtein221 | -

Genes: COBRAProtein59, COBRAProtein221, COBRAProtein494, COBRAProtein73, COBRAProtein260, COBRAProtein506, COBRAProtein345, COBRAProtein435, COBRAProtein510, COBRAProtein100, COBRAProtein200, COBRAProtein507, COBRAProtein89, COBRAProtein560, COBRAProtein407, COBRAProtein564, COBRAProtein242, COBRAProtein34, COBRAProtein151, COBRAProtein263, COBRAProtein205

Subsystem: Phenylalanine, tyrosine and tryptophan biosynthesis